KBase model GCF_000284015.1: genome-scale metabolic model of Blastococcus saxobsidens DD2

The model has 1191 reactions, 1099 metabolites and 905 genes. Metabolites by compartment: cytosol 1022, extracellular space 77.
The model file names no subsystems; reactions are grouped by the subsystem or pathway that their identifiers have in BiGG, VMH, KEGG or MetaCyc, so a group may be only a fragment of its pathway.

Subsystems (reactions, genes):
- Reactions with no subsystem: 216, 236
- Glycerophospholipid metabolism: 84, 18
- Exchange and demand reactions: 79, 0
- Purine metabolism: 57, 40
- Transport: 52, 61
- Pyrimidine metabolism: 44, 32
- Porphyrin and chlorophyll metabolism: 37, 22
- Fatty acid biosynthesis: 30, 50
- Valine, leucine and isoleucine degradation: 23, 43
- Transport, Inner Membrane: 22, 50
- Glycine, serine and threonine metabolism: 22, 35
- Arginine and proline metabolism: 21, 24
- Glycolysis / Gluconeogenesis: 19, 38
- Phenylalanine, tyrosine and tryptophan biosynthesis: 19, 18
- Oxidative Phosphorylation: 18, 26
- Fatty acid elongation: 18, 27
- Lipopolysaccharide biosynthesis: 18, 1
- Alanine, aspartate and glutamate metabolism: 16, 22
- Cysteine and methionine metabolism: 15, 17
- Ubiquinone and other terpenoid-quinone biosynthesis: 15, 10
- Nicotinate and nicotinamide metabolism: 14, 13
- Folate biosynthesis: 13, 10
- Terpenoid backbone biosynthesis: 13, 8
- Starch and sucrose metabolism: 12, 16
- Pentose phosphate pathway: 12, 15
- Citrate cycle (TCA cycle): 11, 13
- Pantothenate and CoA biosynthesis: 11, 12
- Histidine metabolism: 11, 19
- Pyruvate metabolism: 10, 14
- Lipopolysaccharide Biosynthesis / Recycling: 10, 0
- Riboflavin metabolism: 9, 9
- Vitamin B6 metabolism: 9, 8
- Valine, leucine and isoleucine biosynthesis: 9, 9
- Lysine biosynthesis: 9, 6
- One carbon pool by folate: 8, 8
- Phenylalanine metabolism: 8, 10
- Glyoxylate and dicarboxylate metabolism: 8, 17
- Amino sugar and nucleotide sugar metabolism: 8, 13
- Peptidoglycan biosynthesis: 7, 5
- Inorganic Ion Transport and Metabolism: 7, 20
- Fatty Acid Degradation: 7, 32
- Benzoate degradation: 6, 7
- Streptomycin biosynthesis: 6, 7
- Thiamine metabolism: 6, 5
- Alternate Carbon Metabolism: 5, 2
- Pentose and glucuronate interconversions: 5, 5
- Cofactor and Prosthetic Group Biosynthesis: 5, 10
- Galactose metabolism: 5, 10
- Glutathione metabolism: 4, 7
- Nitrogen metabolism: 4, 4
- Propanoate metabolism: 4, 2
- beta-Alanine metabolism: 4, 22
- Lysine degradation: 4, 14
- Tyrosine metabolism: 4, 3
- Fructose and mannose metabolism: 4, 4
- Carotenoid biosynthesis: 3, 2
- Methane metabolism: 3, 4
- Tryptophan metabolism: 3, 2
- Inositol phosphate metabolism: 3, 2
- Ascorbate and aldarate metabolism: 3, 3
- Citric Acid Cycle: 3, 4
- D-Glutamine and D-glutamate metabolism: 3, 3
- Naphthalene degradation: 3, 1
- Synthesis and degradation of ketone bodies: 3, 5
- Glycerolipid metabolism: 3, 15
- Transport, Vacuolar: 2, 1
- Carbon fixation in photosynthetic organisms: 2, 2
- Sulfur metabolism: 2, 1
- Transport, Outer Membrane Porin: 2, 4
- Butanoate metabolism: 2, 27
- superpathway of chorismate metabolism: 2, 1
- Lipid A-core biosynthesis (E. coli K-12): 2, 1
- adenosylcobalamin biosynthesis II (aerobic): 2, 3
- D-Alanine metabolism: 2, 1
- aerobic respiration I (cytochrome c): 2, 4
- long-chain fatty acid activation: 2, 24
- Cysteine Metabolism: 1, 2
- (aminomethyl)phosphonate degradation: 1, 1
- Methionine Metabolism: 1, 1
- Polycyclic aromatic hydrocarbon degradation: 1, 1
- Purine and Pyrimidine Biosynthesis: 1, 1
- Vitamin B12 metabolism: 1, 1
- Butirosin and neomycin biosynthesis: 1, 1
- Teichoic acid biosynthesis: 1, 1
- Peptidoglycan Metabolism: 1, 2
- TCA cycle VII (acetate-producers): 1, 1
- Dioxin degradation: 1, 1
- Oxidoreduction of electron transfer metabolites: 1, 20
- Lipids: 1, 4
- glycerol degradation V: 1, 1
- heterolactic fermentation: 1, 1
- ATP biosynthesis: 1, 6
- catechol degradation to beta-ketoadipate: 1, 2
- ophiobolin F biosynthesis: 1, 1
- enterobacterial common antigen biosynthesis: 1, 1
- Quinone Biosynthesis: 1, 1
- Selenocompound metabolism: 1, 1
- L-methionine salvage from L-homocysteine: 1, 1
- pyruvate fermentation to hexanol (engineered): 1, 4
- Valine, leucine, and isoleucine metabolism: 1, 4
- Central Metabolism: 1, 2
- Carbon fixation pathways in prokaryotes: 1, 3
- superpathway of cytosolic glycolysis (plants), pyruvate dehydrogenase and TCA cycle: 1, 1
- Channel-type facilitator: 1, 2
- trehalose biosynthesis I: 1, 1
- Nucleotide Metabolism: 1, 1
- Aminobenzoate degradation: 1, 1
- superpathway of histidine, purine, and pyrimidine biosynthesis: 1, 1
- Respiration: 1, 1
- sedoheptulose bisphosphate bypass: 1, 2
- Alternate Carbon: 1, 1
- pentose phosphate pathway (oxidative branch) I: 1, 2
- Fatty acid activation: 1, 24
- superpathway of (Kdo)2-lipid A biosynthesis: 1, 0
- Transport, extracellular: 1, 0
- Fatty acid synthesis: 1, 0
- Toluene degradation: 1, 0
- L-lysine biosynthesis I: 1, 0

Biomass reaction GramNegativeBiomass auto biomass: 35.5403 H2O + 40.1102 ATP + 0.00309647 NAD + 0.00309647 NADP + 0.00309647 CoA + 0.00309647 FAD + 0.00309647 Pyridoxal phosphate + 0.00309647 S-Adenosyl-L-methionine + 0.219088 L-Glutamate + 0.00309647 Heme + 0.00309647 Mn2+ + 0.50987 Glycine + 0.00309647 Zn2+ + 0.427934 L-Alanine + 0.135407 GTP + 0.285438 L-Lysine + 0.200831 L-Aspartate + 0.00309647 GSH + 0.00309647 Sulfate + 0.246697 L-Arginine + 0.0841036 CTP + 0.219088 L-Glutamine + 0.179456 L-Serine + 0.00309647 TPP + 0.00309647 Cu2+ + 0.127801 L-Methionine + 0.0908319 UTP + 0.00309647 Ca2+ + 0.0472019 L-Tryptophan + 0.154519 L-Phenylalanine + 0.120677 L-Tyrosine + 0.0761465 L-Cysteine + 0.00309647 Tetrahydrofolate + 0.00309647 Cl- + 0.375389 L-Leucine + 0.00868115 dATP + 0.00309647 Putrescine + 0.0792636 L-Histidine + 0.184355 L-Proline + 0.200831 L-Asparagine + 0.00309647 Co2+ + 0.352233 L-Valine + 0.211073 L-Threonine + 0.00309647 Calomide + 0.00309647 10-Formyltetrahydrofolate + 0.00309647 K+ + 0.00309647 Riboflavin + 0.0233526 dGTP + 0.00309647 Mg + 0.00309647 Spermidine + 0.241799 L-Isoleucine + 0.00309647 5-Methyltetrahydrofolate + 0.0233526 dCTP + 0.00868115 TTP + 0.00309647 Siroheme + 0.0250106 Bactoprenyl diphosphate + 0.00309647 Fe2+ + 0.00309647 fe3 + 0.00309647 ACP + 0.00309647 2-Demethylmenaquinone 8 + 0.0250106 core oligosaccharide lipid A + 0.00309647 Menaquinone 8 + 0.010648 phosphatidylethanolamine dioctadecanoyl + 0.010648 Phosphatidylglycerol dioctadecanoyl + 0.00309647 Ubiquinone-8 + 0.0250106 Peptidoglycan polymer (n subunits) + 0.010648 Diisoheptadecanoylphosphatidylethanolamine + 0.010648 Dianteisoheptadecanoylphosphatidylethanolamine + 0.010648 Diisoheptadecanoylphosphatidylglycerol + 0.010648 Dianteisoheptadecanoylphosphatidylglycerol + 0.010648 Stearoylcardiolipin (B. subtilis) + 0.010648 Isoheptadecanoylcardiolipin (B. subtilis) + 0.010648 Anteisoheptadecanoylcardiolipin (B. subtilis) + Protein biosynthesis + DNA replication + RNA transcription => 40 ADP + 39.9969 Phosphate + 0.484586 PPi + 40 H+ + 0.00309647 Dimethylbenzimidazole + 0.00309647 Cobinamide + Biomass + 0.00309647 apo-ACP + 0.0250106 Peptidoglycan polymer (n-1 subunits)